bg11-EX_photon_e:95.61-control_28Context_Model (extrevaro/e-merlin): Sulfolipid Biosynthesis
Organism: an organism or community that the file does not name
10 reactions and 2 genes.
The model file names no subsystems; reactions are grouped by the subsystem or pathway that their identifiers have in BiGG, VMH, KEGG or MetaCyc, so a group may be only a fragment of its pathway.

1. UDP-6-sulfo-6-deoxyglucose sulfohydrolase (SQD1), EC 3.13.1.1
   H+ + UDPglucose + Sulfite => H2O + UDP-6-sulfoquinovose  (cytosol)
   Genes: SGL_RS04850

2. Sulfoquinovosyltransferase  (n-C16 0) (SQD2_160)
   H2O + 1,2-Diacyl-sn-glycerol (dihexadecanoyl, n-C16:0) + UDP-6-sulfoquinovose => H+ + UDP C9H11N2O12P2 + Sulfoquinovosyldiacylglycerol (n-C16 0)  (cytosol)
   Genes: SGL_RS12975

3. Sulfoquinovosyltransferase  (n-C16 1) (SQD2_161)
   H2O + 1,2-Diacyl-sn-glycerol (dihexadec-9-enoyl, n-C16:1) + UDP-6-sulfoquinovose => H+ + UDP C9H11N2O12P2 + Sulfoquinovosyldiacylglycerol (n-C16 1)  (cytosol)
   Genes: SGL_RS12975

4. Sulfoquinovosyltransferase  (n-C18 3) (SQD2_183_6_9_12)
   H2O + 1,2-Diacyl-sn-glycerol (dioctadec-6-9-12-trienoyl, n-C18 3) + UDP-6-sulfoquinovose => H+ + UDP C9H11N2O12P2 + Sulfoquinovosyldiacylglycerol (n-C18 3)  (cytosol)
   Genes: SGL_RS12975

5. Sulfoquinovosyltransferase  (n-C18 0) (SQD2_180)
   H2O + 1,2-Diacyl-sn-glycerol (dioctadecanoyl, n-C18:0) + UDP-6-sulfoquinovose => H+ + UDP C9H11N2O12P2 + Sulfoquinovosyldiacylglycerol (n-C18 0)  (cytosol)
   Genes: SGL_RS12975

6. Sulfoquinovosyltransferase  (n-C18 1) (SQD2_181)
   H2O + 1,2-Diacyl-sn-glycerol (dioctadec-11-enoyl, n-C18:1) + UDP-6-sulfoquinovose => H+ + UDP C9H11N2O12P2 + Sulfoquinovosyldiacylglycerol (n-C18 1)  (cytosol)
   Genes: SGL_RS12975

7. Sulfoquinovosyltransferase  (n-C18 1) (SQD2_181_9)
   H2O + 1,2-Diacyl-sn-glycerol (dioctadec-9-enoyl, n-C18 1) + UDP-6-sulfoquinovose => H+ + UDP C9H11N2O12P2 + Sulfoquinovosyldiacylglycerol (n-C18 1)  (cytosol)
   Genes: SGL_RS12975

8. Sulfoquinovosyltransferase  (n-C18 2) (SQD2_182_9_12)
   H2O + 1,2-Diacyl-sn-glycerol (dioctadec-9-12-dienoyl, n-C18 2) + UDP-6-sulfoquinovose => H+ + UDP C9H11N2O12P2 + Sulfoquinovosyldiacylglycerol (n-C18 2)  (cytosol)
   Genes: SGL_RS12975

9. Sulfoquinovosyltransferase  (n-C18 3) (SQD2_183_9_12_15)
   H2O + 1,2-Diacyl-sn-glycerol (dioctadec-9-12-15-trienoyl, n-C18 3) + UDP-6-sulfoquinovose => H+ + UDP C9H11N2O12P2 + Sulfoquinovosyldiacylglycerol (n-C18 3)  (cytosol)
   Genes: SGL_RS12975

10. Sulfoquinovosyltransferase  (n-C18 4) (SQD2_184_6_9_12_15)
   H2O + 1,2-Diacyl-sn-glycerol (dioctadec-6-9-12-15-tetraenoyl, n-C18 4) + UDP-6-sulfoquinovose => H+ + UDP C9H11N2O12P2 + Sulfoquinovosyldiacylglycerol (n-C18 4)  (cytosol)
   Genes: SGL_RS12975